Biosynthesis of secondary metabolites - Pseudomonas alkylphenolica (part 2 of 3)
KEGG pathway palk01110
Organism: Pseudomonas alkylphenolica (Prokaryotes > Bacteria > other Gammaproteobacteria > Pseudomonas)
Projected from a reference pathway through KEGG orthologs, so not all of it need apply to this organism.

Lysine biosynthesis, DAP aminotransferase pathway, aspartate => lysine (module M00527, partly present)
Step 1: L-Aspartate <=> 4-Phospho-L-aspartate. Reaction R00480 (PSAKL28_38130), as in step 1 of module M00018.
Step 2: 4-Phospho-L-aspartate <=> L-Aspartate 4-semialdehyde. Reaction R02291 (PSAKL28_15220), as in step 2 of module M00018.
Step 3: L-Aspartate 4-semialdehyde <=> (2S,4S)-4-Hydroxy-2,3,4,5-tetrahydrodipicolinate. L-Aspartate 4-semialdehyde + Pyruvate <=> (2S,4S)-4-Hydroxy-2,3,4,5-tetrahydrodipicolinate + H2O (R10147, EC 4.3.3.7). Catalysed by 4-hydroxy-tetrahydrodipicolinate synthase: PSAKL28_21770, PSAKL28_40130.
Step 4: (2S,4S)-4-Hydroxy-2,3,4,5-tetrahydrodipicolinate <=> 2,3,4,5-Tetrahydrodipicolinate. 2,3,4,5-Tetrahydrodipicolinate + NAD+ + H2O <=> (2S,4S)-4-Hydroxy-2,3,4,5-tetrahydrodipicolinate + NADH + H+ (R04198, EC 1.17.1.8). Catalysed by 4-hydroxy-tetrahydrodipicolinate reductase: PSAKL28_07190. Alternatively: 2,3,4,5-Tetrahydrodipicolinate + NADP+ + H2O <=> (2S,4S)-4-Hydroxy-2,3,4,5-tetrahydrodipicolinate + NADPH + H+ (R04199, EC 1.17.1.8). Catalysed by 4-hydroxy-tetrahydrodipicolinate reductase: PSAKL28_07190.
Step 5: 2,3,4,5-Tetrahydrodipicolinate <=> LL-2,6-Diaminoheptanedioate. Reaction R07613. No gene is listed for this step.
Step 6: LL-2,6-Diaminoheptanedioate <=> meso-2,6-Diaminoheptanedioate (R02735, EC 5.1.1.7). Catalysed by diaminopimelate epimerase: PSAKL28_51010.
Step 7: meso-2,6-Diaminoheptanedioate <=> L-Lysine. meso-2,6-Diaminoheptanedioate <=> L-Lysine + CO2 (R00451, EC 4.1.1.20). Catalysed by diaminopimelate decarboxylase: PSAKL28_23150, PSAKL28_51000.

Trehalose biosynthesis, D-glucose-1P => trehalose (module M00565, partly present)
Step 1: D-Glucose 1-phosphate <=> ADP-glucose. Reaction R00948. No gene is listed for this step.
Step 2: ADP-glucose <=> Amylose. ADP-glucose + Amylose <=> ADP + Amylose (R02421, EC 2.4.1.21). Catalysed by starch synthase: PSAKL28_29820.
Step 3: Amylose <=> Starch (R02110, EC 2.4.1.18). Catalysed by 1,4-alpha-glucan branching enzyme: PSAKL28_21010.
Step 4: Starch <=> Maltodextrin. Starch + n H2O <=> (n+1) Maltodextrin (R11261, EC 3.2.1.68). Catalysed by isoamylase: PSAKL28_29870.
Step 5: Maltodextrin <=> 1-alpha-D-[(1->4)-alpha-D-Glucosyl](n-1)-alpha-D-glucopyranoside (R01824, EC 5.4.99.15). Catalysed by (1->4)-alpha-D-glucan 1-alpha-D-glucosylmutase: PSAKL28_29850.
Step 6: 1-alpha-D-[(1->4)-alpha-D-Glucosyl](n-1)-alpha-D-glucopyranoside <=> alpha,alpha-Trehalose. 1-alpha-D-[(1->4)-alpha-D-Glucosyl](n-1)-alpha-D-glucopyranoside + H2O <=> alpha,alpha-Trehalose + Maltodextrin (R11256, EC 3.2.1.141). Catalysed by maltooligosyltrehalose trehalohydrolase: PSAKL28_29830.

Ornithine-ammonia cycle (module M00978, partly present)
Step 1: Ammonia <=> L-Glutamine. ATP + L-Glutamate + Ammonia <=> ADP + Orthophosphate + L-Glutamine (R00253, EC 6.3.1.2). Catalysed by glutamine synthetase: PSAKL28_33720, PSAKL28_37940, PSAKL28_38930, PSAKL28_40230, PSAKL28_49380, PSAKL28_50360, PSAKL28_50370, PSAKL28_51620.
Step 2: L-Glutamine <=> Carbamoyl phosphate. 2 ATP + L-Glutamine + HCO3- + H2O <=> 2 ADP + Orthophosphate + L-Glutamate + Carbamoyl phosphate (R00575, EC 6.3.5.5). Catalysed by carbamoyl-phosphate synthase large subunit: PSAKL28_07210; carbamoyl-phosphate synthase small subunit: PSAKL28_07200.
Step 3: Carbamoyl phosphate <=> L-Citrulline. Carbamoyl phosphate + L-Ornithine <=> Orthophosphate + L-Citrulline (R01398, EC 2.1.3.3). Catalysed by ornithine carbamoyltransferase: PSAKL28_11390, PSAKL28_42490.
Step 4: L-Citrulline <=> N-(L-Arginino)succinate. ATP + L-Citrulline + L-Aspartate <=> AMP + Diphosphate + N-(L-Arginino)succinate (R01954, EC 6.3.4.5). Catalysed by argininosuccinate synthase: PSAKL28_11480.
Step 5: N-(L-Arginino)succinate <=> L-Arginine. N-(L-Arginino)succinate <=> Fumarate + L-Arginine (R01086, EC 4.3.2.1). Catalysed by argininosuccinate lyase: PSAKL28_50910.
Step 6: L-Arginine <=> CO2 + Ammonia. Reaction R13308. No gene is listed for this step.

Pantothenate biosynthesis, valine/L-aspartate => pantothenate (module M00119, partly present)
Step 1: L-Valine <=> 3-Methyl-2-oxobutanoic acid. Reaction R01214 (PSAKL28_18060), as in step 5 of module M00019.
Step 2: 3-Methyl-2-oxobutanoic acid <=> 2-Dehydropantoate. 5,10-Methylenetetrahydrofolate + 3-Methyl-2-oxobutanoic acid + H2O <=> Tetrahydrofolate + 2-Dehydropantoate (R01226, EC 2.1.2.11). Catalysed by 3-methyl-2-oxobutanoate hydroxymethyltransferase: PSAKL28_07460.
Step 3: 2-Dehydropantoate <=> (R)-Pantoate. (R)-Pantoate + NADP+ <=> 2-Dehydropantoate + NADPH + H+ (R02472, EC 1.1.1.169). Catalysed by 2-dehydropantoate 2-reductase: PSAKL28_09400, PSAKL28_17700.
Step 4: New starting compound: L-Aspartate <=> beta-Alanine. Reaction R00489. No gene is listed for this step.
Step 5: (R)-Pantoate + beta-Alanine <=> Pantothenate. ATP + (R)-Pantoate + beta-Alanine <=> AMP + Diphosphate + Pantothenate (R02473, EC 6.3.2.1). Catalysed by pantoate--beta-alanine ligase: PSAKL28_07450.

C10-C20 isoprenoid biosynthesis, bacteria (module M00364, partly present)
Step 1: Dimethylallyl diphosphate + Isopentenyl diphosphate <=> Geranyl diphosphate. Dimethylallyl diphosphate + Isopentenyl diphosphate <=> Diphosphate + Geranyl diphosphate (R01658, EC 2.5.1.1). Catalysed by geranylgeranyl diphosphate synthase, type II: PSAKL28_05610.
Step 2: Geranyl diphosphate + Isopentenyl diphosphate <=> trans,trans-Farnesyl diphosphate. Geranyl diphosphate + Isopentenyl diphosphate <=> Diphosphate + trans,trans-Farnesyl diphosphate (R02003, EC 2.5.1.10). Catalysed by geranylgeranyl diphosphate synthase, type II: PSAKL28_05610.
Step 3: trans,trans-Farnesyl diphosphate + Isopentenyl diphosphate <=> Geranylgeranyl diphosphate. trans,trans-Farnesyl diphosphate + Isopentenyl diphosphate <=> Diphosphate + Geranylgeranyl diphosphate (R02061, EC 2.5.1.29). Catalysed by geranylgeranyl diphosphate synthase, type II: PSAKL28_05610.

Zeaxanthin biosynthesis, lycopene => beta-carotene => zeaxanthin (module M01045, partly present)
Step 1: Lycopene <=> gamma-Carotene. Reaction R05341. No gene is listed for this step.
Step 2: gamma-Carotene <=> beta-Carotene. Reaction R03824. No gene is listed for this step.
Step 3: beta-Carotene <=> beta-Cryptoxanthin. beta-Carotene + 2 Reduced ferredoxin + H+ + Oxygen <=> beta-Cryptoxanthin + 2 Oxidized ferredoxin + H2O (R07558, EC 1.14.15.24). Catalysed by beta-carotene 3-hydroxylase: PSAKL28_26460.
Step 4: beta-Cryptoxanthin <=> Zeaxanthin. beta-Cryptoxanthin + 2 Reduced ferredoxin + H+ + Oxygen <=> Zeaxanthin + 2 Oxidized ferredoxin + H2O (R07559, EC 1.14.15.24). Catalysed by beta-carotene 3-hydroxylase: PSAKL28_26460.

Further reactions
  3-Oxo-OPC8-CoA <=> OPC6-CoA. OPC6-CoA + Acetyl-CoA <=> CoA + 3-Oxo-OPC8-CoA (R07891, EC 2.3.1.16). Catalysed by acetyl-CoA acyltransferase: PSAKL28_16370.
  3-Oxo-OPC6-CoA <=> OPC4-CoA. OPC4-CoA + Acetyl-CoA <=> CoA + 3-Oxo-OPC6-CoA (R07895, EC 2.3.1.16). Catalysed by acetyl-CoA acyltransferase: PSAKL28_16370.
  3-Oxo-OPC4-CoA <=> (+)-7-Isojasmonic acid CoA. (+)-7-Isojasmonic acid CoA + Acetyl-CoA <=> CoA + 3-Oxo-OPC4-CoA (R07899, EC 2.3.1.16). Catalysed by acetyl-CoA acyltransferase: PSAKL28_16370.
  Acetyl-CoA <=> Acetoacetyl-CoA. 2 Acetyl-CoA <=> CoA + Acetoacetyl-CoA (R00238, EC 2.3.1.16, 2.3.1.9). Catalysed by acetyl-CoA C-acetyltransferase: PSAKL28_07410, PSAKL28_21750, PSAKL28_29980, PSAKL28_30770, PSAKL28_35430, PSAKL28_46920; acetyl-CoA acyltransferase: PSAKL28_16370.
  trans-Anhydromevalonate 5-phosphate <=> Isopentenyl phosphate. trans-Anhydromevalonate 5-phosphate <=> Isopentenyl phosphate + CO2 (R12895, EC 4.1.1.126). Catalysed by flavin prenyltransferase: PSAKL28_06290.
  2-Phosphoglycolate <=> Glycolate. 2-Phosphoglycolate + H2O <=> Glycolate + Orthophosphate (R01334, EC 3.1.3.18). Catalysed by phosphoglycolate phosphatase: PSAKL28_00780, PSAKL28_04550, PSAKL28_14850.
  Hydrogen peroxide <=> Oxygen. 2 Hydrogen peroxide <=> Oxygen + 2 H2O (R00009, EC 1.11.1.6). Catalysed by catalase: PSAKL28_05200, PSAKL28_29320.
  Glycine <=> L-Serine. 5,10-Methylenetetrahydrofolate + Glycine + H2O <=> Tetrahydrofolate + L-Serine (R00945, EC 2.1.2.1). Catalysed by glycine hydroxymethyltransferase: PSAKL28_03520, PSAKL28_27260, PSAKL28_29000, PSAKL28_46210.
  Hydroxypyruvate <=> D-Glycerate. D-Glycerate + NAD+ <=> Hydroxypyruvate + NADH + H+ (R01388, EC 1.1.1.29, 1.1.1.81). Catalysed by glycerate dehydrogenase: PSAKL28_28860, PSAKL28_45490; glyoxylate/hydroxypyruvate/2-ketogluconate reductase: PSAKL28_08480.
  Hydroxypyruvate <=> D-Glycerate. D-Glycerate + NADP+ <=> Hydroxypyruvate + NADPH + H+ (R01392, EC 1.1.1.79, 1.1.1.81). Catalysed by glyoxylate/hydroxypyruvate/2-ketogluconate reductase: PSAKL28_08480.
  Glycine <=> Ammonia. Glycine + Tetrahydrofolate + NAD+ <=> 5,10-Methylenetetrahydrofolate + Ammonia + CO2 + NADH + H+ (R01221, EC 1.4.1.27). Catalysed by glycine cleavage system P protein (glycine dehydrogenase): PSAKL28_29010, PSAKL28_42550, PSAKL28_50450; dihydrolipoyl dehydrogenase: PSAKL28_36080, PSAKL28_37990, PSAKL28_52340; glycine cleavage system T protein (aminomethyltransferase): PSAKL28_28980, PSAKL28_42570, PSAKL28_50470; glycine cleavage system H protein: PSAKL28_29020, PSAKL28_42540, PSAKL28_50460.
  Demethylmenaquinol <=> Menaquinol. Demethylmenaquinol + S-Adenosyl-L-methionine <=> Menaquinol + S-Adenosyl-L-homocysteine (R09736, EC 2.1.1.163). Catalysed by demethylmenaquinone methyltransferase / 2-methoxy-6-polyprenyl-1,4-benzoquinol methylase: PSAKL28_49030.
  D-Fructose 6-phosphate <=> D-Mannose 6-phosphate. D-Mannose 6-phosphate <=> D-Fructose 6-phosphate (R00772, EC 5.3.1.8). Catalysed by mannose-1-phosphate guanylyltransferase / mannose-6-phosphate isomerase: PSAKL28_08630, PSAKL28_13850, PSAKL28_16250.
  D-Mannose 6-phosphate <=> D-Mannose 1-phosphate (R01818, EC 5.4.2.8). Catalysed by phosphomannomutase / phosphoglucomutase: PSAKL28_51510.
  D-Mannose 1-phosphate <=> GDP-mannose. GTP + D-Mannose 1-phosphate <=> Diphosphate + GDP-mannose (R00885, EC 2.7.7.13). Catalysed by mannose-1-phosphate guanylyltransferase / mannose-6-phosphate isomerase: PSAKL28_08630, PSAKL28_13850, PSAKL28_16250.
  Anthraniloyl-CoA <=> 2-Methylquinolin-4-ol. Anthraniloyl-CoA + 2 Malonyl-CoA <=> 2-Methylquinolin-4-ol + 3 CO2 + 3 CoA (R12049, EC 2.3.1.-). Catalysed by acyl carrier protein: PSAKL28_14930.
  Indoleglycerol phosphate <=> Indole. Indoleglycerol phosphate <=> Indole + D-Glyceraldehyde 3-phosphate (R02340, EC 4.2.1.20). Catalysed by tryptophan synthase alpha chain: PSAKL28_00670; tryptophan synthase beta chain: PSAKL28_00680.
  L-Methionine <=> S-Adenosyl-L-methionine. Orthophosphate + Diphosphate + S-Adenosyl-L-methionine <=> ATP + L-Methionine + H2O (R00177, EC 2.5.1.6). Catalysed by S-adenosylmethionine synthetase: PSAKL28_48600.
  L-4-Hydroxyphenylglycine + L-Arginine + L-Serine <=> Nocardicin G. 5 ATP + 3 L-4-Hydroxyphenylglycine + L-Arginine + L-Serine + H2O <=> 5 AMP + 5 Diphosphate + Nocardicin G + L-4-Hydroxyphenylglycyl-L-arginine (R10880). Catalysed by MbtH protein: PSAKL28_18520.
  N6-Hydroxy-L-lysine <=> N6-Acetyl-N6-hydroxy-L-lysine. Acetyl-CoA + N6-Hydroxy-L-lysine <=> CoA + N6-Acetyl-N6-hydroxy-L-lysine (R03168, EC 2.3.1.102). Catalysed by acetyl CoA:N6-hydroxylysine acetyl transferase: PSAKL28_36430.
  alpha-Carotene <=> Zeinoxanthin. alpha-Carotene + 2 Reduced ferredoxin + H+ + Oxygen <=> Zeinoxanthin + 2 Oxidized ferredoxin + H2O (R07530, EC 1.14.15.24). Catalysed by beta-carotene 3-hydroxylase: PSAKL28_26460.
  Canthaxanthin <=> Phoenicoxanthin. Canthaxanthin + 2 Reduced ferredoxin + H+ + Oxygen <=> Phoenicoxanthin + 2 Oxidized ferredoxin + H2O (R07568, EC 1.14.15.24). Catalysed by beta-carotene 3-hydroxylase: PSAKL28_26460.
  Phoenicoxanthin <=> Astaxanthin. Phoenicoxanthin + 2 Reduced ferredoxin + H+ + Oxygen <=> Astaxanthin + 2 Oxidized ferredoxin + H2O (R07572, EC 1.14.15.24). Catalysed by beta-carotene 3-hydroxylase: PSAKL28_26460.
  L-Arogenate <=> L-Phenylalanine. L-Arogenate <=> L-Phenylalanine + H2O + CO2 (R00691, EC 4.2.1.51). Catalysed by chorismate mutase / prephenate dehydratase: PSAKL28_13790.
  3-Dehydroshikimate <=> 3,4-Dihydroxybenzoate. 3-Dehydroshikimate <=> 3,4-Dihydroxybenzoate + H2O (R01627, EC 4.2.1.118). Catalysed by 3-dehydroshikimate dehydratase: PSAKL28_46450.
  L-Glutamate + L-Cysteine => gamma-L-Glutamyl-L-cysteine. ATP + L-Glutamate + L-Cysteine <=> ADP + Orthophosphate + gamma-L-Glutamyl-L-cysteine (R00894, EC 6.3.2.2). Catalysed by glutamate---cysteine ligase: PSAKL28_02620.
  trans,trans-Farnesyl diphosphate <=> di-trans,poly-cis-Undecaprenyl diphosphate. trans,trans-Farnesyl diphosphate + 8 Isopentenyl diphosphate <=> di-trans,poly-cis-Undecaprenyl diphosphate + 8 Diphosphate (R06447, EC 2.5.1.31). Catalysed by undecaprenyl diphosphate synthase: PSAKL28_41060.
  trans,trans-Farnesyl diphosphate <=> all-trans-Octaprenyl diphosphate. trans,trans-Farnesyl diphosphate + 5 Isopentenyl diphosphate <=> all-trans-Octaprenyl diphosphate + 5 Diphosphate (R09248, EC 2.5.1.90). Catalysed by octaprenyl-diphosphate synthase: PSAKL28_46060.
  Acyl-carrier protein + Malonyl-CoA <=> Malonyl-[acyl-carrier protein]. Malonyl-CoA + Acyl-carrier protein <=> CoA + Malonyl-[acyl-carrier protein] (R01626, EC 2.3.1.39). Catalysed by [acyl-carrier-protein] S-malonyltransferase: PSAKL28_14910.
  Acetyl-CoA <=> Malonyl-CoA. ATP + Acetyl-CoA + HCO3- <=> ADP + Orthophosphate + Malonyl-CoA (R00742, EC 6.4.1.2). Catalysed by acetyl-CoA carboxylase, biotin carboxylase subunit: PSAKL28_47170; acetyl-CoA carboxylase carboxyl transferase subunit alpha: PSAKL28_40940; acetyl-CoA carboxylase carboxyl transferase subunit beta: PSAKL28_15270; acetyl-CoA carboxylase biotin carboxyl carrier protein: PSAKL28_47160.
  Acetaldehyde <=> Acetate. Acetaldehyde + NAD+ + H2O <=> Acetate + NADH + H+ (R00710, EC 1.2.1.3). Catalysed by aldehyde dehydrogenase (NAD+): PSAKL28_23970, PSAKL28_30820.
  Acetate <=> Acetyl-CoA. ATP + Acetate + CoA <=> AMP + Diphosphate + Acetyl-CoA (R00235, EC 6.2.1.1). Catalysed by acetyl-CoA synthetase: PSAKL28_07430, PSAKL28_35450, PSAKL28_38280.
  Propanoyl-CoA + Acetyl-CoA <=> 2-Methylacetoacetyl-CoA. Propanoyl-CoA + Acetyl-CoA <=> CoA + 2-Methylacetoacetyl-CoA (R00927, EC 2.3.1.16). Catalysed by acetyl-CoA acyltransferase: PSAKL28_16370.
  cis-beta-D-Glucosyl-2-hydroxycinnamate <=> cis-2-Hydroxycinnamate. cis-beta-D-Glucosyl-2-hydroxycinnamate + H2O <=> cis-2-Hydroxycinnamate + D-Glucose (R04998, EC 3.2.1.21). Catalysed by beta-glucosidase: PSAKL28_10390.
  Acetaldehyde <=> Acetate. Acetaldehyde + NADP+ + H2O <=> Acetate + NADPH + H+ (R00711, EC 1.2.1.-). Catalysed by aldehyde dehydrogenase: PSAKL28_06260.
  Malonyl-CoA <=> Dodecanoyl-[acyl-carrier protein]. Malonyl-CoA + Acetyl-CoA <=> Dodecanoyl-[acyl-carrier protein] (R11671). Catalysed by 3-oxoacyl-[acyl-carrier protein] reductase: PSAKL28_14410, PSAKL28_14920, PSAKL28_22840, PSAKL28_46930; [acyl-carrier-protein] S-malonyltransferase: PSAKL28_14910.
  4-Hydroxybenzoyl-CoA <=> 4-Hydroxybenzoate. 4-Hydroxybenzoyl-CoA + H2O <=> 4-Hydroxybenzoate + CoA (R01301, EC 3.1.2.23). Catalysed by 4-hydroxybenzoyl-CoA thioesterase: PSAKL28_40370.
  L-Aspartate <=> Oxaloacetate. L-Aspartate + 2-Oxoglutarate <=> Oxaloacetate + L-Glutamate (R00355, EC 2.6.1.1). Catalysed by aspartate aminotransferase: PSAKL28_38330.
  Oxaloacetate <=> Phosphoenolpyruvate. ATP + Oxaloacetate <=> ADP + Phosphoenolpyruvate + CO2 (R00341, EC 4.1.1.49). Catalysed by phosphoenolpyruvate carboxykinase (ATP): PSAKL28_02710.
  Pyruvate <=> Phosphoenolpyruvate. ATP + Pyruvate + H2O <=> AMP + Phosphoenolpyruvate + Orthophosphate (R00199, EC 2.7.9.2). Catalysed by pyruvate, water dikinase: PSAKL28_15750.
  Pyruvate <=> Phosphoenolpyruvate. ATP + Pyruvate <=> ADP + Phosphoenolpyruvate (R00200, EC 2.7.1.40). Catalysed by pyruvate kinase: PSAKL28_09820, PSAKL28_36930.
  Pyruvate <=> Acetyl-CoA. Pyruvate + CoA + NAD+ <=> Acetyl-CoA + CO2 + NADH + H+ (R00209, EC 1.2.1.104). Catalysed by pyruvate dehydrogenase E1 component: PSAKL28_03720, PSAKL28_08970; dihydrolipoyl dehydrogenase: PSAKL28_36080, PSAKL28_37990, PSAKL28_52340; pyruvate dehydrogenase E2 component (dihydrolipoyllysine-residue acetyltransferase): PSAKL28_03710.
  4-Coumarate <=> 4-Hydroxystyrene. 4-Coumarate <=> 4-Hydroxystyrene + CO2 (R02952, EC 4.1.1.102). Catalysed by flavin prenyltransferase: PSAKL28_06290.
  Sinapyl alcohol <=> Syringyl lignin (R03919, EC 1.11.1.21). Catalysed by catalase-peroxidase: PSAKL28_18220.
  Dopamine <=> 3,4-Dihydroxyphenylacetaldehyde. Dopamine + H2O + Oxygen <=> 3,4-Dihydroxyphenylacetaldehyde + Ammonia + Hydrogen peroxide (R04300, EC 1.4.3.4). Catalysed by monoamine oxidase: PSAKL28_48760.
  L-Tyrosine <=> 3-(4-Hydroxyphenyl)pyruvate. L-Tyrosine + 2-Oxoglutarate <=> 3-(4-Hydroxyphenyl)pyruvate + L-Glutamate (R00734, EC 2.6.1.1, 2.6.1.57, 2.6.1.9). Catalysed by aspartate aminotransferase: PSAKL28_38330; histidinol-phosphate aminotransferase: PSAKL28_42730; aromatic-amino-acid transaminase: PSAKL28_15060, PSAKL28_27750.
  Coniferyl alcohol <=> Guaiacyl lignin (R02596, EC 1.11.1.21). Catalysed by catalase-peroxidase: PSAKL28_18220.
  4-Coumaryl alcohol <=> p-Hydroxyphenyl lignin (R04007, EC 1.11.1.21). Catalysed by catalase-peroxidase: PSAKL28_18220.
  Dimethylallyl diphosphate <=> tRNA containing 6-isopentenyladenosine. Dimethylallyl diphosphate + tRNA adenine <=> Diphosphate + tRNA containing 6-isopentenyladenosine (R01122, EC 2.5.1.75). Catalysed by tRNA dimethylallyltransferase: PSAKL28_47930.
  Dimethylallyl diphosphate <=> 1-Hydroxy-2-methyl-2-butenyl 4-diphosphate. Dimethylallyl diphosphate + 2 Oxidized ferredoxin + H2O <=> 1-Hydroxy-2-methyl-2-butenyl 4-diphosphate + 2 Reduced ferredoxin + 2 H+ (R08210, EC 1.17.7.4). Catalysed by 4-hydroxy-3-methylbut-2-en-1-yl diphosphate reductase: PSAKL28_07780.
  Menaquinone <=> Menaquinol. Menaquinone + H+ + NADH <=> Menaquinol + NAD+ (R02964, EC 1.6.5.2). Catalysed by NAD(P)H dehydrogenase (quinone): PSAKL28_24040, PSAKL28_45470; NAD(P)H dehydrogenase (quinone): PSAKL28_12630, PSAKL28_31660.
  2,3-Dihydroxybenzoate <=> Enterochelin. 6 ATP + 3 2,3-Dihydroxybenzoate + 3 L-Serine <=> Enterochelin + 6 AMP + 6 Diphosphate (R07644, EC 6.3.2.14). Catalysed by enterobactin synthetase component D / holo-[acyl-carrier protein] synthase: PSAKL28_12530.
  Phylloquinol <=> Phylloquinone. Phylloquinone + NADH + H+ <=> Phylloquinol + NAD+ (R03816, EC 1.6.5.2). Catalysed by NAD(P)H dehydrogenase (quinone): PSAKL28_24040, PSAKL28_45470; NAD(P)H dehydrogenase (quinone): PSAKL28_12630, PSAKL28_31660.
  Diacetyl <=> (S)-Acetoin. Diacetyl + NADH + H+ <=> (S)-Acetoin + NAD+ (R09078, EC 1.1.1.304). Catalysed by meso-butanediol dehydrogenase / (S,S)-butanediol dehydrogenase / diacetyl reductase: PSAKL28_25580.
  L-Valine <=> 3-Methyl-2-oxobutanoic acid. L-Valine + Pyruvate <=> 3-Methyl-2-oxobutanoic acid + L-Alanine (R01215, EC 2.6.1.66). Catalysed by alanine-synthesizing transaminase: PSAKL28_14600.
  L-Valine <=> 3-Methyl-2-oxobutanoic acid. L-Valine + H2O + NAD+ <=> 3-Methyl-2-oxobutanoic acid + Ammonia + NADH + H+ (R01434, EC 1.4.1.9). Catalysed by leucine dehydrogenase: PSAKL28_44930.
  L-Isoleucine <=> (S)-3-Methyl-2-oxopentanoic acid. L-Isoleucine + NAD+ + H2O <=> (S)-3-Methyl-2-oxopentanoic acid + Ammonia + NADH + H+ (R02196, EC 1.4.1.9). Catalysed by leucine dehydrogenase: PSAKL28_44930.
  2-Oxoglutarate <=> Succinyl-CoA. 2-Oxoglutarate + CoA + NAD+ <=> Succinyl-CoA + CO2 + NADH + H+ (R08549, EC 1.2.1.105). Catalysed by 2-oxoglutarate dehydrogenase E1 component: PSAKL28_36100; dihydrolipoyl dehydrogenase: PSAKL28_36080, PSAKL28_37990, PSAKL28_52340; 2-oxoglutarate dehydrogenase E2 component (dihydrolipoamide succinyltransferase): PSAKL28_36090.
  L-Glutamate <=> 2-Oxoglutarate. 2 L-Glutamate + NADP+ <=> L-Glutamine + 2-Oxoglutarate + NADPH + H+ (R00114, EC 1.4.1.13). Catalysed by glutamate synthase (NADPH) large chain: PSAKL28_49660; glutamate synthase (NADPH) small chain: PSAKL28_49650.
  L-Glutamate <=> L-Glutamyl 5-phosphate. ATP + L-Glutamate <=> ADP + L-Glutamyl 5-phosphate (R00239, EC 2.7.2.11). Catalysed by glutamate 5-kinase: PSAKL28_46020.
  L-Glutamate <=> N-Acetyl-L-glutamate. Acetyl-CoA + L-Glutamate <=> CoA + N-Acetyl-L-glutamate (R00259, EC 2.3.1.1). Catalysed by glutamate N-acetyltransferase / amino-acid N-acetyltransferase: PSAKL28_09350; amino-acid N-acetyltransferase: PSAKL28_50380.
  N-Acetyl-L-glutamate <=> N-Acetyl-L-glutamate 5-phosphate. ATP + N-Acetyl-L-glutamate <=> ADP + N-Acetyl-L-glutamate 5-phosphate (R02649, EC 2.7.2.8). Catalysed by acetylglutamate kinase: PSAKL28_51520.
  L-Glutamate + L-Aspartate 4-semialdehyde <=> 2-Oxoglutarate + L-2,4-Diaminobutanoate (R06977, EC 2.6.1.76). Catalysed by diaminobutyrate-2-oxoglutarate transaminase: PSAKL28_36340.
  Uroporphyrinogen I <=> Coproporphyrinogen I. Uroporphyrinogen I <=> Coproporphyrinogen I + 4 CO2 (R04972, EC 4.1.1.37). Catalysed by uroporphyrinogen decarboxylase: PSAKL28_49640.
  Protoporphyrin <=> Magnesium protoporphyrin. ATP + Protoporphyrin + Magnesium cation + H2O <=> ADP + Orthophosphate + Magnesium protoporphyrin + 2 H+ (R03877, EC 6.6.1.1). Catalysed by magnesium chelatase subunit I: PSAKL28_27210.
  Heme <=> Heme O. Heme + H2O + trans,trans-Farnesyl diphosphate <=> Heme O + Diphosphate (R07411, EC 2.5.1.141). Catalysed by heme o synthase: PSAKL28_00940, PSAKL28_44120.
  Heme O <=> Heme A. Heme O + H2O + 2 Acceptor <=> Heme A + 2 Reduced acceptor (R07412, EC 1.17.99.9). Catalysed by heme a synthase: PSAKL28_00930.
  Heme <=> Biliverdin-IX-delta. Heme + 3 Reduced acceptor + 3 Oxygen <=> Biliverdin-IX-delta + CO + Fe2+ + 3 Acceptor + 3 H2O (R11816, EC 1.14.99.58). Catalysed by heme oxygenase (biliverdin-IX-beta and delta-forming): PSAKL28_42420; heme oxygenase (biliverdin-IX-beta and delta-forming): PSAKL28_09470.
  3-Phospho-D-glycerate <=> 3-Phospho-D-glyceroyl phosphate. ATP + 3-Phospho-D-glycerate <=> ADP + 3-Phospho-D-glyceroyl phosphate (R01512, EC 2.7.2.3). Catalysed by phosphoglycerate kinase: PSAKL28_48560.
  3-Phospho-D-glycerate <=> 3-Phosphonooxypyruvate. 3-Phospho-D-glycerate + NAD+ <=> 3-Phosphonooxypyruvate + NADH + H+ (R01513, EC 1.1.1.95). Catalysed by D-3-phosphoglycerate dehydrogenase / 2-oxoglutarate reductase: PSAKL28_02060.
  Glycine <=> Hydrogen cyanide. Glycine + 2 Acceptor <=> Hydrogen cyanide + CO2 + 2 Reduced acceptor (R05704, EC 1.4.99.5). Catalysed by hydrogen cyanide synthase HcnA: PSAKL28_52500; hydrogen cyanide synthase HcnB: PSAKL28_52490; hydrogen cyanide synthase HcnC: PSAKL28_52480.
  L-Serine <=> Pyruvate. L-Serine <=> Pyruvate + Ammonia (R00220, EC 4.3.1.17, 4.3.1.19). Catalysed by L-serine dehydratase: PSAKL28_03290, PSAKL28_23760, PSAKL28_28990, PSAKL28_42560; threonine dehydratase: PSAKL28_02120, PSAKL28_23290, PSAKL28_28500, PSAKL28_39060; L-serine/L-threonine ammonia-lyase: PSAKL28_26450.
  L-Serine <=> O-Phospho-L-serine. O-Phospho-L-serine + H2O <=> L-Serine + Orthophosphate (R00582, EC 3.1.3.3). Catalysed by phosphoserine phosphatase: PSAKL28_48080; phosphoserine / homoserine phosphotransferase: PSAKL28_17770.
  O-Phospho-L-serine <=> 3-Phosphonooxypyruvate. O-Phospho-L-serine + 2-Oxoglutarate <=> 3-Phosphonooxypyruvate + L-Glutamate (R04173, EC 2.6.1.52). Catalysed by phosphoserine aminotransferase: PSAKL28_13780.
  L-Serine <=> L-Cysteine. L-Serine + Hydrogen sulfide <=> L-Cysteine + H2O (R00891, EC 4.2.1.22). Catalysed by cystathionine beta-synthase: PSAKL28_29210.
  L-Serine <=> L-Cystathionine. L-Serine + L-Homocysteine <=> L-Cystathionine + H2O (R01290, EC 4.2.1.22). Catalysed by cystathionine beta-synthase: PSAKL28_29210.
  L-Cystathionine <=> L-Cysteine. L-Cystathionine + H2O <=> L-Cysteine + Ammonia + 2-Oxobutanoate (R01001, EC 4.4.1.1). Catalysed by cystathionine gamma-lyase: PSAKL28_29200.
  L-Homocysteine <=> L-Methionine. 5-Methyltetrahydrofolate + L-Homocysteine <=> Tetrahydrofolate + L-Methionine (R00946, EC 2.1.1.13). Catalysed by 5-methyltetrahydrofolate--homocysteine methyltransferase: PSAKL28_28140.
  2-(2'-Methylthio)ethylmalic acid <=> 3-(2'-Methylthio)ethylmalic acid (R08620, EC 4.2.1.170). Catalysed by 3-isopropylmalate/(R)-2-methylmalate dehydratase large subunit: PSAKL28_15190.
  2-Oxo-5-methylthiopentanoic acid <=> Homomethionine. 2-Oxo-5-methylthiopentanoic acid + L-Amino acid <=> Homomethionine + 2-Oxo acid (R08622, EC 2.6.1.-). Catalysed by branched-chain amino acid aminotransferase: PSAKL28_18060.
  L-Homocysteine <=> L-Methionine. 5-Methyltetrahydropteroyltri-L-glutamate + L-Homocysteine <=> Tetrahydropteroyltri-L-glutamate + L-Methionine (R04405, EC 2.1.1.14). Catalysed by 5-methyltetrahydropteroyltriglutamate--homocysteine methyltransferase: PSAKL28_11220.
  D-Glycerate <=> 2-Phospho-D-glycerate. D-Glycerate + ATP <=> 2-Phospho-D-glycerate + ADP (R08572, EC 2.7.1.165). Catalysed by glycerate 2-kinase: PSAKL28_26690; glycerate 2-kinase: PSAKL28_36920.
  2-Phospho-D-glycerate <=> Phosphoenolpyruvate. 2-Phospho-D-glycerate <=> Phosphoenolpyruvate + H2O (R00658, EC 4.2.1.11). Catalysed by enolase 1/2/3: PSAKL28_40900.
  2-Phospho-D-glycerate <=> 3-Phospho-D-glycerate (R01518, EC 5.4.2.12). Catalysed by 2,3-bisphosphoglycerate-independent phosphoglycerate mutase: PSAKL28_49460.
  Ammonia <=> Carbamoyl phosphate. ATP + Ammonia + HCO3- <=> ADP + Carbamoyl phosphate + H2O (R00150, EC 2.7.2.2). Catalysed by carbamate kinase: PSAKL28_42500.
  Ammonia <=> L-Glutamine. L-Glutamine + H2O <=> L-Glutamate + Ammonia (R00256, EC 3.5.1.38, 6.3.5.5). Catalysed by carbamoyl-phosphate synthase large subunit: PSAKL28_07210; carbamoyl-phosphate synthase small subunit: PSAKL28_07200; glutamin-(asparagin-)ase: PSAKL28_19380.
  L-Proline <=> (S)-1-Pyrroline-5-carboxylate. L-Proline + NAD+ <=> (S)-1-Pyrroline-5-carboxylate + NADH + H+ (R01248, EC 1.5.1.2). Catalysed by pyrroline-5-carboxylate reductase: PSAKL28_49870.
  L-Proline <=> (S)-1-Pyrroline-5-carboxylate. L-Proline + NADP+ <=> (S)-1-Pyrroline-5-carboxylate + NADPH + H+ (R01251, EC 1.5.1.2). Catalysed by pyrroline-5-carboxylate reductase: PSAKL28_49870.
  L-Proline <=> (S)-1-Pyrroline-5-carboxylate. L-Proline + Quinone <=> (S)-1-Pyrroline-5-carboxylate + Hydroquinone (R01253, EC 1.5.5.2). Catalysed by RHH-type transcriptional regulator, proline utilization regulon repressor / proline dehydrogenase / delta 1-pyrroline-5-carboxylate dehydrogenase: PSAKL28_48400.
  ATP + Glycerol <=> ADP + sn-Glycerol 3-phosphate (R00847, EC 2.7.1.30). Catalysed by glycerol kinase: PSAKL28_11340.
  Links D-Glyceraldehyde and D-Glycerate. D-Glyceraldehyde + NAD+ + H2O <=> D-Glycerate + NADH + H+ (R01752, EC 1.2.1.3). Catalysed by aldehyde dehydrogenase (NAD+): PSAKL28_23970, PSAKL28_30820.
  Links Triacylglycerol and 1,2-Diacyl-sn-glycerol. Triacylglycerol + H2O <=> 1,2-Diacyl-sn-glycerol + Fatty acid (R02250, EC 3.1.1.3). Catalysed by triacylglycerol lipase: PSAKL28_47610.
  CDP-diacylglycerol <=> Phosphatidylserine. CDP-diacylglycerol + L-Serine <=> CMP + Phosphatidylserine (R01800, EC 2.7.8.8). Catalysed by CDP-diacylglycerol---serine O-phosphatidyltransferase: PSAKL28_07660.
  Phosphatidylserine <=> Phosphatidylethanolamine. Phosphatidylserine <=> Phosphatidylethanolamine + CO2 (R02055, EC 4.1.1.65). Catalysed by phosphatidylserine decarboxylase: PSAKL28_48070.
  Phosphatidate <=> CDP-diacylglycerol. CTP + Phosphatidate <=> Diphosphate + CDP-diacylglycerol (R01799, EC 2.7.7.41). Catalysed by phosphatidate cytidylyltransferase: PSAKL28_15620, PSAKL28_41050.
  Phosphatidate <=> 1-Acyl-sn-glycerol 3-phosphate. Phosphatidate + CoA <=> 1-Acyl-sn-glycerol 3-phosphate + Acyl-CoA (R02241, EC 2.3.1.51). Catalysed by 1-acyl-sn-glycerol-3-phosphate acyltransferase: PSAKL28_00460, PSAKL28_14360.
  1,2-Diacyl-sn-glycerol <=> Phosphatidate. ATP + 1,2-Diacyl-sn-glycerol <=> ADP + Phosphatidate (R02240, EC 2.7.1.107). Catalysed by diacylglycerol kinase (ATP): PSAKL28_40640.
  Links Triacylglycerol and 1,2-Diacyl-sn-glycerol. Triacylglycerol + CoA <=> 1,2-Diacyl-sn-glycerol + Acyl-CoA (R02251, EC 2.3.1.20). Catalysed by wax synthase / diacylglycerol O-acyltransferase: PSAKL28_25810.
  ADP <=> ATP. ATP + NDP <=> ADP + Nucleoside triphosphate (R00331, EC 2.7.4.6). Catalysed by nucleoside-diphosphate kinase: PSAKL28_43580.
